One subsystem of Path2Models BMID000000142525, a genome-scale metabolic model of Listeria monocytogenes ATCC 19117: 1 reaction and 3 genes.
The model assigns no subsystems; reactions are grouped by the KEGG pathway of their KEGG reaction, so a group may be only a fragment of its pathway. Arrows are two-way because the pipeline did not curate directions.

- H2O + cis-beta-D-glucosyl-2-hydroxycinnamate ⇌ cis-2-coumarate + D-glucopyranose in the intracellular. beta-D-Glucosyl-2-coumarinate glucohydrolase (EC 3.2.1.21), encoded by LMOATCC19117_0394 or LMOATCC19117_1744 or LMOATCC19117_2795.

Genes: LMOATCC19117_0394, LMOATCC19117_1744, LMOATCC19117_2795

Subsystem: Phenylpropanoid biosynthesis